A KEGG organism pathway
Organism: Escherichia coli O18:K1:H7 IHE3034 (ExPEC) (Prokaryotes > Bacteria > Enterobacteria > Escherichia) (part 4 of 10)
Projected from a reference pathway through KEGG orthologs, so not all of it need apply to this organism.

[Reaction sequence 30]
1) Chorismate <=> Anthranilate. Chorismate + Ammonia <=> Anthranilate + Pyruvate + H2O (R00985, EC 4.1.3.27). Catalysed by anthranilate synthase component I: trpE (ECOK1_1476); anthranilate synthase/phosphoribosyltransferase: trpD (ECOK1_1475). Alternatively: Chorismate + L-Glutamine <=> Anthranilate + Pyruvate + L-Glutamate (R00986, EC 4.1.3.27). Catalysed by anthranilate synthase component I: trpE; anthranilate synthase/phosphoribosyltransferase: trpD.
2) Anthranilate <=> N-(5-Phospho-D-ribosyl)anthranilate. N-(5-Phospho-D-ribosyl)anthranilate + Diphosphate <=> Anthranilate + 5-Phospho-alpha-D-ribose 1-diphosphate (R01073, EC 2.4.2.18). Catalysed by anthranilate synthase/phosphoribosyltransferase: trpD.
3) N-(5-Phospho-D-ribosyl)anthranilate <=> 1-(2-Carboxyphenylamino)-1-deoxy-D-ribulose 5-phosphate (R03509, EC 5.3.1.24). Catalysed by indole-3-glycerol phosphate synthase / phosphoribosylanthranilate isomerase: trpC (ECOK1_1474).
4) 1-(2-Carboxyphenylamino)-1-deoxy-D-ribulose 5-phosphate <=> Indoleglycerol phosphate. 1-(2-Carboxyphenylamino)-1-deoxy-D-ribulose 5-phosphate <=> Indoleglycerol phosphate + CO2 + H2O (R03508, EC 4.1.1.48). Catalysed by indole-3-glycerol phosphate synthase / phosphoribosylanthranilate isomerase: trpC.
5) Indoleglycerol phosphate <=> L-Tryptophan. L-Serine + Indoleglycerol phosphate <=> L-Tryptophan + D-Glyceraldehyde 3-phosphate + H2O (R02722, EC 4.2.1.20). Catalysed by tryptophan synthase alpha chain: trpA (ECOK1_1472); tryptophan synthase beta chain: trpB (ECOK1_1473).

[Reaction sequence 31]
1) L-Glutamine <=> Carbamoyl phosphate. 2 ATP + L-Glutamine + HCO3- + H2O <=> 2 ADP + Orthophosphate + L-Glutamate + Carbamoyl phosphate (R00575, EC 6.3.5.5). Catalysed by carbamoyl-phosphate synthase large subunit: carB (ECOK1_0031); carbamoyl-phosphate synthase small subunit: carA (ECOK1_0030).
2) Carbamoyl phosphate <=> N-Carbamoyl-L-aspartate. Carbamoyl phosphate + L-Aspartate <=> Orthophosphate + N-Carbamoyl-L-aspartate (R01397, EC 2.1.3.2). Catalysed by aspartate carbamoyltransferase catalytic subunit: pyrB (ECOK1_4762); aspartate carbamoyltransferase regulatory subunit: pyrI (ECOK1_4761).
3) N-Carbamoyl-L-aspartate <=> (S)-Dihydroorotate. (S)-Dihydroorotate + H2O <=> N-Carbamoyl-L-aspartate (R01993, EC 3.5.2.3). Catalysed by dihydroorotase: pyrC (ECOK1_1170).
4) (S)-Dihydroorotate <=> Orotate. (S)-Dihydroorotate + Quinone <=> Orotate + Hydroquinone (R01868, EC 1.3.5.2). Catalysed by dihydroorotate dehydrogenase: pyrD (ECOK1_1005).
5) Orotate + 5-Phospho-alpha-D-ribose 1-diphosphate <=> Orotidine 5'-phosphate. Orotidine 5'-phosphate + Diphosphate <=> Orotate + 5-Phospho-alpha-D-ribose 1-diphosphate (R01870, EC 2.4.2.10). Catalysed by orotate phosphoribosyltransferase: pyrE (ECOK1_4083).
6) Orotidine 5'-phosphate <=> UMP. Orotidine 5'-phosphate <=> UMP + CO2 (R00965, EC 4.1.1.23). Catalysed by orotidine-5'-phosphate decarboxylase: pyrF (ECOK1_1497).

[Reaction sequence 32]
1) Acetyl-CoA + Oxaloacetate <=> Citrate. Reaction R00351 (gltA, prpC), as in step 1 of reaction sequence 4.
2) Citrate <=> cis-Aconitate. Reaction R01325 (ECOK1_0773, acnA, acnB), as in step 2 of reaction sequence 4.
3) cis-Aconitate <=> Isocitrate. Reaction R01900 (ECOK1_0773, acnA, acnB), as in step 2 of reaction sequence 4.
4) Isocitrate <=> Glyoxylate. Isocitrate <=> Succinate + Glyoxylate (R00479, EC 4.1.3.1). Catalysed by isocitrate/methylisocitrate lyase: aceA.
5) Acetyl-CoA + Glyoxylate <=> (S)-Malate. (S)-Malate + CoA <=> Acetyl-CoA + H2O + Glyoxylate (R00472, EC 2.3.3.9). Catalysed by malate synthase: glcB (ECOK1_3387), aceB (ECOK1_4491).
6) (S)-Malate <=> Oxaloacetate. Reaction R00342 (mdh), as in step 10 of reaction sequence 4.

[Reaction sequence 33]
1) UDP-glucose <=> UDP-glucuronate. UDP-glucose + H2O + 2 NAD+ <=> UDP-glucuronate + 2 NADH + 2 H+ (R00286, EC 1.1.1.22). Catalysed by UDPglucose 6-dehydrogenase: ugd (ECOK1_2258).
2) UDP-glucuronate <=> UDP-L-Ara4O. UDP-glucuronate + NAD+ <=> UDP-L-Ara4O + CO2 + NADH + H+ (R07658, EC 1.1.1.305). Catalysed by UDP-4-amino-4-deoxy-L-arabinose formyltransferase / UDP-glucuronic acid dehydrogenase (UDP-4-keto-hexauronic acid decarboxylating): arnA (ECOK1_2491).
3) UDP-L-Ara4O <=> UDP-L-Ara4N. UDP-L-Ara4O + L-Glutamate <=> UDP-L-Ara4N + 2-Oxoglutarate (R07659, EC 2.6.1.87). Catalysed by UDP-4-amino-4-deoxy-L-arabinose-oxoglutarate aminotransferase: arnB (ECOK1_2489).
4) UDP-L-Ara4N <=> UDP-L-Ara4FN. 10-Formyltetrahydrofolate + UDP-L-Ara4N <=> Tetrahydrofolate + UDP-L-Ara4FN (R07660, EC 2.1.2.13). Catalysed by UDP-4-amino-4-deoxy-L-arabinose formyltransferase / UDP-glucuronic acid dehydrogenase (UDP-4-keto-hexauronic acid decarboxylating): arnA.
5) UDP-L-Ara4FN <=> Undecaprenyl phosphate alpha-L-Ara4FN. UDP-L-Ara4FN + di-trans,poly-cis-Undecaprenyl phosphate <=> Undecaprenyl phosphate alpha-L-Ara4FN + UDP (R07661, EC 2.4.2.53). Catalysed by undecaprenyl-phosphate 4-deoxy-4-formamido-L-arabinose transferase: arnC (ECOK1_2490).
6) Undecaprenyl phosphate alpha-L-Ara4FN <=> Undecaprenyl phosphate alpha-L-Ara4N. Undecaprenyl phosphate alpha-L-Ara4FN + H2O <=> Undecaprenyl phosphate alpha-L-Ara4N + Formate (R07662, EC 3.5.1.-). Catalysed by undecaprenyl phosphate-alpha-L-ara4FN deformylase: ECOK1_2492.

[Reaction sequence 34]
1) UDP <=> dUDP. Reaction R02018 (nrdA, nrdE, nrdB, nrdF), as in step 7 of reaction sequence 20.
2) dUDP <=> dUTP. Reaction R02331 (ndk), as in step 8 of reaction sequence 20.
3) dUTP <=> dUMP. dUTP + H2O <=> dUMP + Diphosphate (R02100, EC 3.6.1.23). Catalysed by dUTP diphosphatase: dut (ECOK1_4081).
4) dUMP <=> dTMP. dUMP + 5,10-Methylenetetrahydrofolate <=> Dihydrofolate + dTMP (R02101, EC 2.1.1.45). Catalysed by thymidylate synthase: thyA (ECOK1_3231).
5) dTMP <=> dTDP. ATP + dTMP <=> ADP + dTDP (R02094, EC 2.7.4.9). Catalysed by dTMP kinase: tmk (ECOK1_1205).
6) dTDP <=> dTTP. ATP + dTDP <=> ADP + dTTP (R02093, EC 2.7.4.6). Catalysed by nucleoside-diphosphate kinase: ndk.

[Reaction sequence 35 (genes listed for only part of it)]
1) AMP <=> IMP. Reaction R00181. No gene is listed for this step.
2) IMP <=> Inosine. IMP + H2O <=> Inosine + Orthophosphate (R01126, EC 3.1.3.5, 3.1.3.-). Catalysed by 5'-nucleotidase: nagD (ECOK1_0675); 5'/3'-nucleotidase: surE (ECOK1_3123); 5'-nucleotidase / UDP-sugar diphosphatase: ushA (ECOK1_0462); GMP/IMP 5'-nucleotidase: ECOK1_3812.
3) From the substrate of step 1: AMP <=> Adenosine. AMP + H2O <=> Adenosine + Orthophosphate (R00183, EC 3.1.3.5). Catalysed by 5'-nucleotidase: nagD; 5'/3'-nucleotidase: surE; 5'-nucleotidase / UDP-sugar diphosphatase: ushA.
4) Adenosine <=> Inosine. Adenosine + H2O <=> Inosine + Ammonia (R01560, EC 3.5.4.4). Catalysed by adenosine deaminase: add (ECOK1_1741); purine-nucleoside/S-methyl-5'-thioadenosine phosphorylase / adenosine deaminase: ECOK1_2939.
5) Inosine <=> Hypoxanthine. Inosine + Orthophosphate <=> Hypoxanthine + alpha-D-Ribose 1-phosphate (R01863, EC 2.4.2.1). Catalysed by purine-nucleoside phosphorylase: xapA (ECOK1_2723); purine-nucleoside phosphorylase: deoD (ECOK1_4950); purine-nucleoside/S-methyl-5'-thioadenosine phosphorylase / adenosine deaminase: ECOK1_2939; purine/pyrimidine-nucleoside phosphorylase: ECOK1_0370.
6) Hypoxanthine <=> Xanthine. Hypoxanthine + NAD+ + H2O <=> Xanthine + NADH + H+ (R01768, EC 1.17.1.4). Catalysed by xanthine dehydrogenase molybdenum-binding subunit: xdhA (ECOK1_3252); xanthine dehydrogenase FAD-binding subunit: xdhB (ECOK1_3253); xanthine dehydrogenase iron-sulfur-binding subunit: xdhC (ECOK1_3254).
7) Xanthine <=> Urate. Xanthine + NAD+ + H2O <=> Urate + NADH + H+ (R02103, EC 1.17.1.4). Catalysed by xanthine dehydrogenase molybdenum-binding subunit: xdhA; xanthine dehydrogenase FAD-binding subunit: xdhB; xanthine dehydrogenase iron-sulfur-binding subunit: xdhC.

[Reaction sequence 36]
1) L-Glutamate <=> N-Acetyl-L-glutamate. Acetyl-CoA + L-Glutamate <=> CoA + N-Acetyl-L-glutamate (R00259, EC 2.3.1.1). Catalysed by amino-acid N-acetyltransferase: argA (ECOK1_3222).
2) N-Acetyl-L-glutamate <=> N-Acetyl-L-glutamate 5-phosphate. ATP + N-Acetyl-L-glutamate <=> ADP + N-Acetyl-L-glutamate 5-phosphate (R02649, EC 2.7.2.8). Catalysed by acetylglutamate kinase: argB (ECOK1_4431).
3) N-Acetyl-L-glutamate 5-phosphate <=> N-Acetyl-L-glutamate 5-semialdehyde. N-Acetyl-L-glutamate 5-semialdehyde + Orthophosphate + NADP+ <=> N-Acetyl-L-glutamate 5-phosphate + NADPH + H+ (R03443, EC 1.2.1.38). Catalysed by N-acetyl-gamma-glutamyl-phosphate reductase: argC (ECOK1_4430).
4) N-Acetyl-L-glutamate 5-semialdehyde <=> N-Acetylornithine. N-Acetylornithine + 2-Oxoglutarate <=> N-Acetyl-L-glutamate 5-semialdehyde + L-Glutamate (R02283, EC 2.6.1.11). Catalysed by acetylornithine/N-succinyldiaminopimelate aminotransferase: argD.
5) N-Acetylornithine <=> L-Ornithine. N-Acetylornithine + H2O <=> Acetate + L-Ornithine (R00669, EC 3.5.1.16). Catalysed by acetylornithine deacetylase: argE (ECOK1_4429).

[Reaction sequence 37]
1) IMP <=> Xanthosine 5'-phosphate. IMP + NAD+ + H2O <=> Xanthosine 5'-phosphate + NADH + H+ (R01130, EC 1.1.1.205). Catalysed by IMP dehydrogenase: guaB (ECOK1_2853).
2) Xanthosine 5'-phosphate <=> GMP. ATP + Xanthosine 5'-phosphate + Ammonia <=> AMP + Diphosphate + GMP (R01230, EC 6.3.5.2). Catalysed by GMP synthase (glutamine-hydrolysing): guaA (ECOK1_2852). Alternatively: ATP + Xanthosine 5'-phosphate + L-Glutamine + H2O <=> AMP + Diphosphate + GMP + L-Glutamate (R01231, EC 6.3.5.2). Catalysed by GMP synthase (glutamine-hydrolysing): guaA.
3) GMP <=> GDP. ATP + GMP <=> ADP + GDP (R00332, EC 2.7.4.8). Catalysed by guanylate kinase: gmk (ECOK1_4090).
4) GDP <=> GTP. ATP + GDP <=> ADP + GTP (R00330, EC 2.7.4.6). Catalysed by nucleoside-diphosphate kinase: ndk.

[Reaction sequence 38]
1) UMP <=> UDP. ATP + UMP <=> ADP + UDP (R00158, EC 2.7.4.22). Catalysed by uridylate kinase: pyrH (ECOK1_0172).
2) UDP <=> UTP. ATP + UDP <=> ADP + UTP (R00156, EC 2.7.4.6). Catalysed by nucleoside-diphosphate kinase: ndk.
3) UTP <=> CTP. ATP + UTP + Ammonia <=> ADP + Orthophosphate + CTP (R00571, EC 6.3.4.2). Catalysed by CTP synthase: pyrG (ECOK1_3154). Alternatively: ATP + UTP + L-Glutamine + H2O <=> ADP + Orthophosphate + CTP + L-Glutamate (R00573, EC 6.3.4.2). Catalysed by CTP synthase: pyrG.
4) CTP <=> CDP. ATP + CDP <=> ADP + CTP (R00570, EC 2.7.4.6). Catalysed by nucleoside-diphosphate kinase: ndk.

[Reaction sequence 39]
1) D-Glucuronate <=> D-Fructuronate (R01482, EC 5.3.1.12). Catalysed by glucuronate isomerase: uxaC (ECOK1_3522).
2) D-Fructuronate <=> D-Mannonate. D-Mannonate + NAD+ <=> D-Fructuronate + NADH + H+ (R02454, EC 1.1.1.57). Catalysed by fructuronate reductase: ECOK1_1695, ECOK1_4822.
3) D-Mannonate <=> 2-Dehydro-3-deoxy-D-gluconate. D-Mannonate <=> 2-Dehydro-3-deoxy-D-gluconate + H2O (R05606, EC 4.2.1.8). Catalysed by mannonate dehydratase: uxuA (ECOK1_4821); mannonate dehydratase: ECOK1_1698, rspA (ECOK1_4433).
4) 2-Dehydro-3-deoxy-D-gluconate <=> 2-Dehydro-3-deoxy-6-phospho-D-gluconate. ATP + 2-Dehydro-3-deoxy-D-gluconate <=> ADP + 2-Dehydro-3-deoxy-6-phospho-D-gluconate (R01541, EC 2.7.1.45). Catalysed by 2-dehydro-3-deoxygluconokinase: kdgK (ECOK1_3966).
5) 2-Dehydro-3-deoxy-6-phospho-D-gluconate <=> Pyruvate + D-Glyceraldehyde 3-phosphate. 2-Dehydro-3-deoxy-6-phospho-D-gluconate <=> D-Glyceraldehyde 3-phosphate + Pyruvate (R05605, EC 4.1.2.14). Catalysed by 2-dehydro-3-deoxyphosphogluconate aldolase / (4S)-4-hydroxy-2-oxoglutarate aldolase: eda (ECOK1_1968).

[Reaction sequence 40]
1) Sedoheptulose 7-phosphate <=> D-glycero-beta-D-manno-Heptose 7-phosphate (R05645, EC 5.3.1.28). Catalysed by D-sedoheptulose 7-phosphate isomerase: gmhA (ECOK1_0245).
2) D-glycero-beta-D-manno-Heptose 7-phosphate <=> D-glycero-beta-D-manno-Heptose 1,7-bisphosphate. ATP + D-glycero-beta-D-manno-Heptose 7-phosphate <=> ADP + D-glycero-beta-D-manno-Heptose 1,7-bisphosphate (R05646, EC 2.7.1.167). Catalysed by D-beta-D-heptose 7-phosphate kinase / D-beta-D-heptose 1-phosphate adenosyltransferase: hldE (ECOK1_3482).
3) D-glycero-beta-D-manno-Heptose 1,7-bisphosphate <=> D-glycero-beta-D-manno-Heptose 1-phosphate. D-glycero-beta-D-manno-Heptose 1,7-bisphosphate + H2O <=> D-glycero-beta-D-manno-Heptose 1-phosphate + Orthophosphate (R05647, EC 3.1.3.82). Catalysed by D-glycero-D-manno-heptose 1,7-bisphosphate phosphatase: ECOK1_0202.
4) D-glycero-beta-D-manno-Heptose 1-phosphate <=> ADP-D-glycero-beta-D-manno-heptose. ATP + D-glycero-beta-D-manno-Heptose 1-phosphate <=> Diphosphate + ADP-D-glycero-beta-D-manno-heptose (R05644, EC 2.7.7.70). Catalysed by D-beta-D-heptose 7-phosphate kinase / D-beta-D-heptose 1-phosphate adenosyltransferase: hldE.
5) ADP-D-glycero-beta-D-manno-heptose <=> ADP-L-glycero-beta-D-manno-heptose (R05176, EC 5.1.3.20). Catalysed by ADP-L-glycero-D-manno-heptose 6-epimerase: rfaD (ECOK1_4062).

[Reaction sequence 41]
1) L-Aspartate <=> Iminoaspartate. L-Aspartate + Oxygen <=> Iminoaspartate + Hydrogen peroxide (R00481, EC 1.4.3.16). Catalysed by L-aspartate oxidase: nadB (ECOK1_2919).
2) Iminoaspartate <=> Quinolinate. Quinolinate + 2 H2O + Orthophosphate <=> Iminoaspartate + Glycerone phosphate (R04292, EC 2.5.1.72). Catalysed by quinolinate synthase: nadA (ECOK1_0750).
3) Quinolinate <=> Nicotinate D-ribonucleotide. Nicotinate D-ribonucleotide + Diphosphate + CO2 <=> Quinolinate + 5-Phospho-alpha-D-ribose 1-diphosphate (R03348, EC 2.4.2.19). Catalysed by nicotinate-nucleotide pyrophosphorylase (carboxylating): nadC (ECOK1_0108).
4) Nicotinate D-ribonucleotide <=> Deamino-NAD+. ATP + Nicotinate D-ribonucleotide <=> Diphosphate + Deamino-NAD+ (R03005, EC 2.7.7.1, 2.7.7.18). Catalysed by nicotinate-nucleotide adenylyltransferase: nadD (ECOK1_0649); HTH-type transcriptional regulator, transcriptional repressor of NAD biosynthesis genes: ECOK1_4545, nadR (ECOK1_4957).
5) Deamino-NAD+ <=> NAD+. ATP + Deamino-NAD+ + Ammonia <=> AMP + Diphosphate + NAD+ (R00189, EC 6.3.1.5). Catalysed by NAD+ synthase: nadE (ECOK1_1860).

[Reaction sequence 42]
1) L-Valine <=> 3-Methyl-2-oxobutanoic acid. Reaction R01214 (ilvE), as in step 5 of reaction sequence 7.
2) 3-Methyl-2-oxobutanoic acid <=> 2-Dehydropantoate. 5,10-Methylenetetrahydrofolate + 3-Methyl-2-oxobutanoic acid + H2O <=> Tetrahydrofolate + 2-Dehydropantoate (R01226, EC 2.1.2.11). Catalysed by 3-methyl-2-oxobutanoate hydroxymethyltransferase: panB (ECOK1_0136).
3) 2-Dehydropantoate <=> (R)-Pantoate. (R)-Pantoate + NADP+ <=> 2-Dehydropantoate + NADPH + H+ (R02472, EC 1.1.1.169). Catalysed by 2-dehydropantoate 2-reductase: panE (ECOK1_0405).
4) New starting compound: L-Aspartate <=> beta-Alanine. L-Aspartate <=> beta-Alanine + CO2 (R00489, EC 4.1.1.11, 4.1.1.15). Catalysed by aspartate 1-decarboxylase: panD (ECOK1_0133); glutamate decarboxylase: gadB (ECOK1_1647), ECOK1_3956.
5) (R)-Pantoate + beta-Alanine <=> Pantothenate. ATP + (R)-Pantoate + beta-Alanine <=> AMP + Diphosphate + Pantothenate (R02473, EC 6.3.2.1). Catalysed by pantoate--beta-alanine ligase: panC (ECOK1_0135).

[Reaction sequence 43]
1) Pantothenate <=> D-4'-Phosphopantothenate. ATP + Pantothenate <=> ADP + D-4'-Phosphopantothenate (R03018, EC 2.7.1.33). Catalysed by type I pantothenate kinase: coaA (ECOK1_4450).
2) D-4'-Phosphopantothenate <=> (R)-4'-Phosphopantothenoyl-L-cysteine. CTP + D-4'-Phosphopantothenate + L-Cysteine <=> CMP + Diphosphate + (R)-4'-Phosphopantothenoyl-L-cysteine (R04231, EC 6.3.2.5). Catalysed by phosphopantothenoylcysteine decarboxylase / phosphopantothenate---cysteine ligase: coaBC (ECOK1_4080).
3) (R)-4'-Phosphopantothenoyl-L-cysteine <=> Pantetheine 4'-phosphate. (R)-4'-Phosphopantothenoyl-L-cysteine <=> Pantetheine 4'-phosphate + CO2 (R03269, EC 4.1.1.36). Catalysed by phosphopantothenoylcysteine decarboxylase / phosphopantothenate---cysteine ligase: coaBC.
4) Pantetheine 4'-phosphate <=> Dephospho-CoA. ATP + Pantetheine 4'-phosphate <=> Diphosphate + Dephospho-CoA (R03035, EC 2.7.7.3). Catalysed by pantetheine-phosphate adenylyltransferase: coaD (ECOK1_4075).
5) Dephospho-CoA <=> CoA. ATP + Dephospho-CoA <=> ADP + CoA (R00130, EC 2.7.1.24). Catalysed by dephospho-CoA kinase: coaE (ECOK1_0103).

[Reaction sequence 44]
1) Pimeloyl-[acyl-carrier protein] <=> 8-Amino-7-oxononanoate. Pimeloyl-[acyl-carrier protein] + L-Alanine <=> 8-Amino-7-oxononanoate + Acyl-carrier protein + CO2 (R10124, EC 2.3.1.47). Catalysed by 8-amino-7-oxononanoate synthase: bioF (ECOK1_0778), ECOK1_3397.
2) New starting compound: Pimeloyl-CoA <=> 8-Amino-7-oxononanoate. Pimeloyl-CoA + L-Alanine <=> 8-Amino-7-oxononanoate + CoA + CO2 (R03210, EC 2.3.1.47). Catalysed by 8-amino-7-oxononanoate synthase: bioF, ECOK1_3397.
3) 8-Amino-7-oxononanoate <=> 7,8-Diaminononanoate. S-Adenosyl-L-methionine + 8-Amino-7-oxononanoate <=> S-Adenosyl-4-methylthio-2-oxobutanoate + 7,8-Diaminononanoate (R03231, EC 2.6.1.62). Catalysed by adenosylmethionine---8-amino-7-oxononanoate aminotransferase: bioA (ECOK1_0776).
4) 7,8-Diaminononanoate <=> Dethiobiotin. ATP + 7,8-Diaminononanoate + CO2 <=> ADP + Orthophosphate + Dethiobiotin (R03182, EC 6.3.3.3). Catalysed by dethiobiotin synthetase: bioD (ECOK1_0780), bioD (ECOK1_1709).
5) Dethiobiotin <=> Biotin. Dethiobiotin + Sulfur donor + 2 S-Adenosyl-L-methionine + 2 e- + 2 H+ <=> Biotin + 2 L-Methionine + 2 5'-Deoxyadenosine (R01078, EC 2.8.1.6). Catalysed by biotin synthase: bioB (ECOK1_0777).

[Reaction sequence 45]
1) Ascorbate <=> L-Ascorbate 6-phosphate. Protein N(pi)-phospho-L-histidine + Ascorbate <=> Protein histidine + L-Ascorbate 6-phosphate (R07671, EC 2.7.1.194). Catalysed by ascorbate PTS system EIIA or EIIAB component: ulaC (ECOK1_4709); ascorbate PTS system EIIB component: ulaB (ECOK1_4708); ascorbate PTS system EIIC component: ulaA (ECOK1_4707).
2) L-Ascorbate 6-phosphate <=> 3-Dehydro-L-gulonate 6-phosphate. L-Ascorbate 6-phosphate + H2O <=> 3-Dehydro-L-gulonate 6-phosphate (R07677, EC 3.1.1.-). Catalysed by L-ascorbate 6-phosphate lactonase: ECOK1_4706.
3) 3-Dehydro-L-gulonate 6-phosphate <=> L-Xylulose 5-phosphate. 3-Dehydro-L-gulonate 6-phosphate + H+ <=> L-Xylulose 5-phosphate + CO2 (R07125, EC 4.1.1.85). Catalysed by 3-dehydro-L-gulonate-6-phosphate decarboxylase: sgbH (ECOK1_4029), ECOK1_4710.
4) L-Xylulose 5-phosphate <=> L-Ribulose 5-phosphate. L-Ribulose 5-phosphate <=> L-Xylulose 5-phosphate (R03244, EC 5.1.3.22). Catalysed by L-ribulose-5-phosphate 3-epimerase: ECOK1_4030, ulaE (ECOK1_4711).
5) L-Ribulose 5-phosphate <=> D-Xylulose 5-phosphate (R05850, EC 5.1.3.4). Catalysed by L-ribulose-5-phosphate 4-epimerase: araD (ECOK1_0060), sgbE (ECOK1_4031), ulaF (ECOK1_4712).

[Reaction sequence 46]
1) D-Galactonate <=> 2-Dehydro-3-deoxy-D-galactonate. D-Galactonate <=> 2-Dehydro-3-deoxy-D-galactonate + H2O (R03033, EC 4.2.1.6). Catalysed by galactonate dehydratase: ECOK1_4141.
2) 2-Dehydro-3-deoxy-D-galactonate <=> 2-Dehydro-3-deoxy-6-phospho-D-galactonate. ATP + 2-Dehydro-3-deoxy-D-galactonate <=> ADP + 2-Dehydro-3-deoxy-6-phospho-D-galactonate (R03387, EC 2.7.1.58). Catalysed by 2-dehydro-3-deoxygalactonokinase: dgoK (ECOK1_4143), ECOK1_4301.
3) 2-Dehydro-3-deoxy-6-phospho-D-galactonate <=> D-Glyceraldehyde 3-phosphate. 2-Dehydro-3-deoxy-6-phospho-D-galactonate <=> Pyruvate + D-Glyceraldehyde 3-phosphate (R01064, EC 4.1.2.21). Catalysed by 2-dehydro-3-deoxyphosphogalactonate aldolase: eda (ECOK1_4300).
4) D-Glyceraldehyde 3-phosphate <=> 3-Phospho-D-glyceroyl phosphate. Reaction R01061 (gapC, gapA), as in step 6 of reaction sequence 11.
5) 3-Phospho-D-glyceroyl phosphate <=> 3-Phospho-D-glycerate. Reaction R01512 (pgk), as in step 7 of reaction sequence 11.

[Reaction sequence 47]
1) Nitrate <=> Nitrite. Nitrite + Acceptor + H2O <=> Nitrate + Reduced acceptor (R00798, EC 1.7.99.-). Catalysed by nitrate reductase / nitrite oxidoreductase, alpha subunit: narG (ECOK1_1379), narZ (ECOK1_1628); nitrate reductase / nitrite oxidoreductase, beta subunit: narH (ECOK1_1380), narY (ECOK1_1627); nitrate reductase gamma subunit: narI (ECOK1_1382), narV (ECOK1_1625); nitrate reductase (cytochrome): glnL (ECOK1_2440); nitrate reductase (cytochrome), electron transfer subunit: napB (ECOK1_2437). Alternatively: Nitrate + Hydroquinone <=> Nitrite + Quinone + H2O (R09497, EC 1.7.5.1). Catalysed by nitrate reductase / nitrite oxidoreductase, alpha subunit: narG, narZ; nitrate reductase / nitrite oxidoreductase, beta subunit: narH, narY; nitrate reductase gamma subunit: narI, narV. Alternatively: 2 Ferrocytochrome + Nitrate <=> 2 Ferricytochrome + Nitrite + H2O (R03071, EC 1.9.6.1). Catalysed by nitrate reductase (cytochrome): glnL.
2) Nitrite <=> Ammonia. Ammonia + 3 NAD+ + 2 H2O <=> Nitrite + 3 NADH + 3 H+ (R00787, EC 1.7.1.15). Catalysed by nitrite reductase (NADH) large subunit: nirB (ECOK1_3784); nitrite reductase (NADH) small subunit: nirD (ECOK1_3785). Alternatively: Ammonia + 2 H2O + 6 Ferricytochrome c <=> Nitrite + 6 Ferrocytochrome c + 6 H+ (R05712, EC 1.7.2.2). Catalysed by nitrite reductase (cytochrome c-552): nrfA (ECOK1_4575).

[Reaction sequence 48]
1) D-Galacturonate <=> D-Tagaturonate (R01983, EC 5.3.1.12). Catalysed by glucuronate isomerase: uxaC.
2) D-Tagaturonate <=> D-Altronate. D-Altronate + NAD+ <=> D-Tagaturonate + NADH + H+ (R02555, EC 1.1.1.58). Catalysed by tagaturonate reductase: uxaB (ECOK1_1668).
3) D-Altronate <=> 2-Dehydro-3-deoxy-D-gluconate. D-Altronate <=> 2-Dehydro-3-deoxy-D-gluconate + H2O (R01540, EC 4.2.1.7). Catalysed by altronate hydrolase: uxaA (ECOK1_3521).
4) 2-Dehydro-3-deoxy-D-gluconate <=> 2-Dehydro-3-deoxy-6-phospho-D-gluconate. Reaction R01541 (kdgK), as in step 4 of reaction sequence 39.
5) 2-Dehydro-3-deoxy-6-phospho-D-gluconate <=> Pyruvate + D-Glyceraldehyde 3-phosphate. Reaction R05605 (eda), as in step 5 of reaction sequence 39.

[Reaction sequence 49]
1) L-Arginine <=> N2-Succinyl-L-arginine. Succinyl-CoA + L-Arginine <=> CoA + N2-Succinyl-L-arginine (R00832, EC 2.3.1.109). Catalysed by arginine N-succinyltransferase: astA (ECOK1_1867).
2) N2-Succinyl-L-arginine <=> N2-Succinyl-L-ornithine. N2-Succinyl-L-arginine + 2 H2O <=> N2-Succinyl-L-ornithine + CO2 + 2 Ammonia (R04189, EC 3.5.3.23). Catalysed by succinylarginine dihydrolase: astB (ECOK1_1865).
3) N2-Succinyl-L-ornithine <=> N-Succinyl-L-glutamate 5-semialdehyde. N2-Succinyl-L-ornithine + 2-Oxoglutarate <=> N-Succinyl-L-glutamate 5-semialdehyde + L-Glutamate (R04217, EC 2.6.1.81). Catalysed by succinylornithine aminotransferase: argM (ECOK1_1868).
4) N-Succinyl-L-glutamate 5-semialdehyde <=> N-Succinyl-L-glutamate. N-Succinyl-L-glutamate 5-semialdehyde + NAD+ + H2O <=> N-Succinyl-L-glutamate + NADH + H+ (R05049, EC 1.2.1.71). Catalysed by succinylglutamic semialdehyde dehydrogenase: astD (ECOK1_1866).
5) N-Succinyl-L-glutamate <=> L-Glutamate. N-Succinyl-L-glutamate + H2O <=> L-Glutamate + Succinate (R00411, EC 3.5.1.96). Catalysed by succinylglutamate desuccinylase: astE (ECOK1_1864).

[Reaction sequence 50]
1) GTP <=> (8S)-3',8-Cyclo-7,8-dihydroguanosine 5'-triphosphate. GTP + S-Adenosyl-L-methionine + Reduced acceptor <=> (8S)-3',8-Cyclo-7,8-dihydroguanosine 5'-triphosphate + 5'-Deoxyadenosine + L-Methionine + Acceptor (R09394, EC 4.1.99.22). Catalysed by GTP 3',8-cyclase: moaA (ECOK1_0783).
2) (8S)-3',8-Cyclo-7,8-dihydroguanosine 5'-triphosphate <=> Precursor Z. (8S)-3',8-Cyclo-7,8-dihydroguanosine 5'-triphosphate + H2O <=> Precursor Z + Diphosphate (R11372, EC 4.6.1.17). Catalysed by cyclic pyranopterin monophosphate synthase: moaC (ECOK1_0785).
3) Precursor Z <=> Molybdopterin. Precursor Z + 2 Thiocarboxy-[sulfur-carrier protein] <=> Molybdopterin + 2 Sulfur-carrier protein (R09395, EC 2.8.1.12). Catalysed by molybdopterin synthase catalytic subunit: moaE (ECOK1_0787).
4) Molybdopterin <=> Adenylated molybdopterin. ATP + Molybdopterin <=> Diphosphate + Adenylated molybdopterin (R09726, EC 2.7.7.75). Catalysed by molybdopterin adenylyltransferase: moaB (ECOK1_0784); molybdopterin adenylyltransferase: mog (ECOK1_0009).
5) Adenylated molybdopterin <=> Molybdoenzyme molybdenum cofactor. Adenylated molybdopterin + Molybdate <=> Molybdoenzyme molybdenum cofactor + AMP + H2O (R09735, EC 2.10.1.1). Catalysed by molybdopterin molybdotransferase: moeA (ECOK1_0829).

[Reaction sequence 51]
1) Uracil <=> (Z)-3-Ureidoacrylate peracid. Uracil + Reduced FMN + Oxygen <=> (Z)-3-Ureidoacrylate peracid + FMN (R09936, EC 1.14.99.46). Catalysed by pyrimidine oxygenase: ECOK1_1064; flavin reductase: ECOK1_1059.
2) (Z)-3-Ureidoacrylate peracid <=> (Z)-3-Peroxyaminoacrylate. (Z)-3-Ureidoacrylate peracid + H2O <=> (Z)-3-Peroxyaminoacrylate + Carbamate (R09947, EC 3.5.1.110). Catalysed by ureidoacrylate peracid hydrolase: ECOK1_1063.
3) (Z)-3-Peroxyaminoacrylate <=> Aminoacrylate (R09982). Catalysed by aminoacrylate peracid reductase: ECOK1_1062.
4) Aminoacrylate <=> 3-Oxopropanoate. Aminoacrylate + H2O <=> 3-Oxopropanoate + Ammonia (R09983, EC 3.5.1.-). Catalysed by aminoacrylate hydrolase: ECOK1_1061.
5) 3-Oxopropanoate <=> 3-Hydroxypropanoate. 3-Hydroxypropanoate + NADP+ <=> 3-Oxopropanoate + NADPH + H+ (R09289, EC 1.1.1.-). Catalysed by 3-hydroxypropanoate dehydrogenase: ECOK1_1060; 3-hydroxy acid dehydrogenase / malonic semialdehyde reductase: ECOK1_1692.

[Reaction sequence 52]
1) L-Glutamate <=> 4-Aminobutanoate. L-Glutamate <=> 4-Aminobutanoate + CO2 (R00261, EC 4.1.1.15). Catalysed by glutamate decarboxylase: gadB, ECOK1_3956.
2) 4-Aminobutanoate <=> Succinate semialdehyde. 4-Aminobutanoate + 2-Oxoglutarate <=> Succinate semialdehyde + L-Glutamate (R01648, EC 2.6.1.19). Catalysed by 4-aminobutyrate aminotransferase / (S)-3-amino-2-methylpropionate transaminase / 5-aminovalerate transaminase: gabT.
3) Succinate semialdehyde <=> Succinate. Succinate semialdehyde + NAD+ + H2O <=> Succinate + NADH + H+ (R00713, EC 1.2.1.16, 1.2.1.24). Catalysed by succinate-semialdehyde dehydrogenase / glutarate-semialdehyde dehydrogenase: gabD; succinate-semialdehyde dehydrogenase: ECOK1_1672. Alternatively: Succinate semialdehyde + NADP+ + H2O <=> Succinate + NADPH + H+ (R00714, EC 1.2.1.16, 1.2.1.79). Catalysed by succinate-semialdehyde dehydrogenase / glutarate-semialdehyde dehydrogenase: gabD; succinate-semialdehyde dehydrogenase: ECOK1_1672.

[Reaction sequence 53]
1) IMP <=> N6-(1,2-Dicarboxyethyl)-AMP. GTP + IMP + L-Aspartate <=> GDP + Orthophosphate + N6-(1,2-Dicarboxyethyl)-AMP (R01135, EC 6.3.4.4). Catalysed by adenylosuccinate synthase: purA (ECOK1_4691).
2) N6-(1,2-Dicarboxyethyl)-AMP <=> AMP. N6-(1,2-Dicarboxyethyl)-AMP <=> Fumarate + AMP (R01083, EC 4.3.2.2). Catalysed by adenylosuccinate lyase: purB.
3) AMP <=> ADP. ATP + AMP <=> 2 ADP (R00127, EC 2.7.4.3). Catalysed by adenylate kinase: adk (ECOK1_0456).
4) ADP <=> ATP. ATP + NDP <=> ADP + Nucleoside triphosphate (R00331, EC 2.7.4.6). Catalysed by nucleoside-diphosphate kinase: ndk.

[Reaction sequence 54]
1) L-Arginine <=> Agmatine. L-Arginine <=> Agmatine + CO2 (R00566, EC 4.1.1.19). Catalysed by arginine decarboxylase: speA (ECOK1_3327).
2) Agmatine <=> Putrescine. Agmatine + H2O <=> Putrescine + Urea (R01157, EC 3.5.3.11). Catalysed by agmatinase: speB (ECOK1_3325).
3) New starting compound: S-Adenosyl-L-methionine <=> S-Adenosylmethioninamine. S-Adenosyl-L-methionine + H+ <=> S-Adenosylmethioninamine + CO2 (R00178, EC 4.1.1.50). Catalysed by S-adenosylmethionine decarboxylase: speD (ECOK1_0122).
4) S-Adenosylmethioninamine + Putrescine <=> Spermidine. S-Adenosylmethioninamine + Putrescine <=> 5'-Methylthioadenosine + Spermidine (R01920, EC 2.5.1.16). Catalysed by spermidine synthase: speE (ECOK1_0123).

This pathway is Metabolic pathways - Escherichia coli O18:K1:H7 IHE3034 (ExPEC).
KEGG pathway eih01100
